One subsystem of AGORA2 Escherichia coli KTE13, a genome-scale metabolic model of Escherichia coli KTE13, version 2.01: 18 reactions and 27 genes.

1. 5-Hydroxy-L-Tryptophan Decarboxy-Lyase, EC 4.1.1.28
   5-hydroxy-L-tryptophan + H+ -> CO2 + Serotonin  (cytosol)
   Genes: WAY_RS03350 or WP_001005579.1

2. 5-Hydroxykynurenamine Decarboxy-Lyase, EC 4.1.1.28
   5-hydroxykynurenine + H+ -> 5-Hydroxykynurenamine + CO2  (cytosol)
   Genes: WP_001005579.1 or WAY_RS03350

3. Acetyl Coenzyme A C-Acetyltransferase, EC 2.3.1.9
   2 Acetyl-CoA <-> Acetoacetyl-CoA + CoA  (cytosol)
   Genes: (WP_000438729.1 or WP_000531990.1 or WAY_RS11620 or WAY_RS03915) or (WAY_RS11620 or WAY_RS03915 or WAY_RS09090 or WP_000656029.1)

4. anthranilate synthase, EC 4.1.3.27
   chorismate + L-glutamine -> anthranilate + L-glutamate + H+ + Pyruvate  (cytosol)
   Genes: 1169318.3.1341_1.peg or 1169318.3.2026_1.peg

5. anthranilate phosphoribosyltransferase, EC 2.4.2.18
   anthranilate + 5-Phospho-alpha-D-ribose 1-diphosphate -> Diphosphate + N-(5-Phospho-D-ribosyl)anthranilate  (cytosol)
   Genes: 1169318.3.1340_5.peg

6. phosphoribosylanthranilate isomerase, EC 5.3.1.24
   N-(5-Phospho-D-ribosyl)anthranilate <-> 1-(2-Carboxyphenylamino)-1-deoxy-D-ribulose 5-phosphate  (cytosol)
   Genes: 1169318.3.1339_9_6.peg

7. indole-3-glycerol-phosphate synthase, EC 4.1.1.48
   1-(2-Carboxyphenylamino)-1-deoxy-D-ribulose 5-phosphate + H+ -> C-(3-Indolyl)-glycerol 3-phosphate + CO2 + H2O  (cytosol)
   Genes: 1169318.3.1339_9_6.peg

8. tryptophan synthase (indoleglycerol phosphate), EC 4.2.1.20
   C-(3-Indolyl)-glycerol 3-phosphate + L-serine -> Glyceraldehyde 3-phosphate + H2O + L-tryptophan  (cytosol)
   Genes: 1169318.3.1337_10.peg or 1169318.3.1338_11.peg

9. (1S,2R)-1-C-(indol-3-yl)glycerol 3-phosphate, EC 4.2.1.20
   C-(3-Indolyl)-glycerol 3-phosphate <-> Glyceraldehyde 3-phosphate + Indole  (cytosol)
   Genes: (WAY_RS16560 and WAY_RS16555) or WAY_RS21560

10. tryptophan synthase (indole), EC 4.2.1.122, 4.2.1.20
   Indole + L-serine -> H2O + L-tryptophan  (cytosol)
   Genes: (WAY_RS16560 and WAY_RS16555) or WAY_RS21560

11. L-Tryptophan Decarboxy-Lyase, EC 4.1.1.28
   H+ + L-tryptophan -> CO2 + Tryptamine  (cytosol)
   Genes: WAY_RS03350 or WP_001005579.1

12. Tryptophan 2-monooxygenase, EC 1.13.12.3
   O2 + L-tryptophan -> CO2 + H2O + Indole-3-acetamide  (cytosol)

13. Tryptophanase (L-tryptophan) irreversible
   H2O + L-tryptophan -> Indole + Ammonium + Pyruvate  (cytosol)

14. anthranilate synthase 2, EC 4.1.3.27
   chorismate + Ammonium -> anthranilate + H2O + H+ + Pyruvate  (cytosol)
   Genes: (WAY_RS16540 and WAY_RS16545) or (WAY_RS21725 or WP_000052205.1)

15. 5-(2-Formylethyl)-4,6-dihydroxypicolinate: NADP+ Oxidoreductase
   5-(beta-Formylethyl)-4,6-dihydroxypicolinate + H2O + NADP+ <-> 5-(beta-Carboxyethyl)-4,6-dihydroxypicolinate + 2 H+ + NADPH  (cytosol)
   Genes: WAY_RS06240 or WP_000799956.1 or WP_001289165.1

16. 5-(2-Formylethyl)-4,6-dihydroxypicolinate: NAD+ Oxidoreductase
   5-(beta-Formylethyl)-4,6-dihydroxypicolinate + H2O + NAD+ <-> 5-(beta-Carboxyethyl)-4,6-dihydroxypicolinate + 2 H+ + NADH  (cytosol)
   Genes: WP_001289165.1 or WP_000799956.1 or WAY_RS06240

17. Catalase, EC 1.11.1.6
   2 3-hydroxyanthranilate + 4 O2 -> Cinnavalininate + 2 Hydrogen peroxide + 4 H+ + 2 superoxide  (cytosol)
   Genes: WAY_RS14480 or WAY_RS03415

18. Picolinic Acid Decarboxylase, EC 4.1.1.45
   cis,cis-2-amino-3-(3-oxoprop-1-enyl)but-2-enedioate + H+ -> 2-aminomuconate 6-semialdehyde(1-) + CO2  (cytosol)
   Genes: WP_001265681.1

Genes: WAY_RS03350, WP_001005579.1, WP_000438729.1, WP_000531990.1, WAY_RS11620, WAY_RS03915, WAY_RS09090, WP_000656029.1, 1169318.3.1340_5.peg, 1169318.3.1341_1.peg, 1169318.3.2026_1.peg, WAY_RS16540, WAY_RS16545, WAY_RS21725, WP_000052205.1, WAY_RS06240, WP_000799956.1, WP_001289165.1, WAY_RS14480, WAY_RS03415, 1169318.3.1339_9_6.peg, WP_001265681.1, 1169318.3.1337_10.peg, 1169318.3.1338_11.peg, WAY_RS16560, WAY_RS16555, WAY_RS21560

Subsystem: Tryptophan metabolism